One subsystem of Gut microbiome atlas model msp_1257, a genome-scale metabolic model of [Clostridium] sp. CAG:921 (metagenomic species pangenome msp_1257): 3 reactions.
The model file names no subsystems; reactions are grouped by the subsystem or pathway that their identifiers have in BiGG, VMH, KEGG or MetaCyc, so a group may be only a fragment of its pathway.

1. Acetyl-CoA:orthophosphate acetyltransferase, EC 2.3.1.8
   Phosphate + Acetyl-CoA + H+ <-> CoA + Acetylphosphate  (cytosol)

2. ATP:acetate phosphotransferase, EC 2.7.2.1, 2.7.2.15
   ADP + Acetylphosphate -> ATP + Acetate + H+  (cytosol)

3. rxn01758
   H2O + NAD + 3-Sulfinoalanine -> NADH + H+ + L-Cysteate  (cytosol)

Subsystem: Taurine and hypotaurine metabolism